SRR9205688.asm1 (Gibbons-Lab/2021_microbiome_course_data): Heavy Metal Tolerance
Organism: an organism or community that the file does not name
4 reactions and 2 genes.
The model file names no subsystems; reactions are grouped by the subsystem or pathway that their identifiers have in BiGG, VMH, KEGG or MetaCyc, so a group may be only a fragment of its pathway.

reaction | equation | compartment | EC | gene rule | PMID
CD2t5: Cadmium  Cd2  transport out via proton antiport  cytosolexternal | Cadmium [cytosol] + H+ [periplasm] -> Cadmium [extracellular space] + H+ [cytosol] | several | - | k141_24_54 | -
CD2t6: Cadmium  Cd2  transport out via proton antiport  periplasmexternal | Cadmium [periplasm] + H+ [periplasm] -> Cadmium [extracellular space] + H+ [cytosol] | several | - | k141_24_54 | -
ZN2t5: Zinc  Zn2  transport out via proton antiport  cytosolexternal | H+ [periplasm] + Zinc [cytosol] -> H+ [cytosol] + Zinc [extracellular space] | several | - | k141_24_54 or k141_68_4 | -
ZN2t6: Zinc  Zn2  transport out via proton antiport  periplasmexternal | H+ [periplasm] + Zinc [periplasm] -> H+ [cytosol] + Zinc [extracellular space] | several | - | k141_24_54 or k141_68_4 | -

Genes: k141_24_54, k141_68_4